One subsystem of Path2Models BMID000000140669, a genome-scale metabolic model of Acaryochloris marina (strain MBIC 11017): 2 reactions and 1 gene.
The model assigns no subsystems; reactions are grouped by the KEGG pathway of their KEGG reaction, so a group may be only a fragment of its pathway. Arrows are two-way because the pipeline did not curate directions.

reaction | equation | compartment | EC | gene rule | PMID
farnesyl-diphosphate:farnesyl-diphosphate farnesyltransferase | 2 Farnesyl diphosphate <=> diphosphate(3-) + presqualene diphosphate | intracellular | 2.5.1.-, 2.5.1.103, 2.5.1.21, 2.5.1.96 | AM1_3670 | -
presqualene-diphosphate diphosphate-lyase (reducing, squalene-forming) | H(+) + presqualene diphosphate + NADPH <=> diphosphate(3-) + squalene + NADP(+) | intracellular | 1.3.1.-, 1.3.1.96, 2.5.1.21 | AM1_3670 | -

Subsystem: Steroid biosynthesis